One subsystem of azospira_genomic (mishakula-group/community_sampling), a genome-scale metabolic model of an organism or community that the file does not name: 35 reactions and 3 genes.
The model file names no subsystems; reactions are grouped by the subsystem or pathway that their identifiers have in BiGG, VMH, KEGG or MetaCyc, so a group may be only a fragment of its pathway.

reaction | equation | compartment | EC | gene rule | PMID
3-Hydroxypropionyl-CoA hydro-lyase | 3-Hydroxypropanoyl-CoA0 [oryzae_c] + 0.01 oryzae_HPHL_oryzae_c upper bound [fraction_reaction] <=> H2O0 [oryzae_c] + Acrylyl-CoA0 [oryzae_c] + 0.01 oryzae_HPHL_oryzae_c lower bound [fraction_reaction] | several | 4.2.1.17 | oryzae_NC_016616_1_328767_326830 | -
3-Hydroxyisopentyl-CoA hydro-lyase | 3-Hydroxyisovaleryl-CoA0 [oryzae_c] + 0.01 oryzae_ECH_3hivcoa_oryzae_c upper bound [fraction_reaction] <=> H2O0 [oryzae_c] + H+0 [oryzae_c] + Dimethylacryloyl-CoA0 [oryzae_c] + 0.01 oryzae_ECH_3hivcoa_oryzae_c lower bound [fraction_reaction] | several | 4.2.1.17 | oryzae_NC_016616_1_328767_326830 | -
(S)-3-Hydroxydodecanoyl-CoA hydro-lyase | (S)-3-Hydroxydodecanoyl-CoA0 [oryzae_c] + 0.01 oryzae_ECOAH5_oryzae_c upper bound [fraction_reaction] <=> H2O0 [oryzae_c] + (2E)-Dodecenoyl-CoA0 [oryzae_c] + 0.01 oryzae_ECOAH5_oryzae_c lower bound [fraction_reaction] | several | 4.2.1.17 | oryzae_NC_016616_1_328767_326830 | -
(2S,3S)-3-Hydroxy-2-methylbutanoyl-CoA hydro-liase | 2-methyl-3-hydroxy-butyryl-CoA0 [oryzae_c] + 0.01 oryzae_ECOAH9ir_oryzae_c upper bound [fraction_reaction] <=> H2O0 [oryzae_c] + Tiglyl-CoA0 [oryzae_c] + 0.01 oryzae_ECOAH9ir_oryzae_c lower bound [fraction_reaction] | several | 4.2.1.17 | oryzae_NC_016616_1_328767_326830 | -
Enoyl-CoA-hydratase-1 | H2O0 [oryzae_c] + H+0 [oryzae_c] + Tiglyl-CoA0 [oryzae_c] + 0.01 oryzae_rxn13450_oryzae_c0_oryzae_c upper bound [fraction_reaction] <=> 3-Hydroxy-2-methyl-butyryl-CoA0 [oryzae_c] + 0.01 oryzae_rxn13450_oryzae_c0_oryzae_c lower bound [fraction_reaction] | several | 4.2.1.17 | oryzae_NC_016616_1_328767_326830 | -
(S)-3-Hydroxyisobutyryl-CoA hydro-lyase | H2O0 [oryzae_c] + Methacrylyl-CoA0 [oryzae_c] + 0.01 oryzae_rxn02949_oryzae_c0_oryzae_c upper bound [fraction_reaction] <=> (S)-3-Hydroxyisobutyryl-CoA0 [oryzae_c] + 0.01 oryzae_rxn02949_oryzae_c0_oryzae_c lower bound [fraction_reaction] | several | 4.2.1.17 | oryzae_NC_016616_1_328767_326830 | -
(S)-3-Hydroxyhexadecanoyl-CoA hydro-lyase | (S)-3-Hydroxyhexadecanoyl-CoA0 [oryzae_c] + 0.01 oryzae_ECOAH7_oryzae_c upper bound [fraction_reaction] <=> H2O0 [oryzae_c] + (2E)-Hexadecenoyl-CoA0 [oryzae_c] + 0.01 oryzae_ECOAH7_oryzae_c lower bound [fraction_reaction] | several | 4.2.1.17 | oryzae_NC_016616_1_328767_326830 | -
(S)-3-Hydroxytetradecanoyl-CoA hydro-lyase | (S)-3-Hydroxytetradecanoyl-CoA0 [oryzae_c] + 0.01 oryzae_ECOAH6_oryzae_c upper bound [fraction_reaction] <=> H2O0 [oryzae_c] + (2E)-Tetradecenoyl-CoA0 [oryzae_c] + 0.01 oryzae_ECOAH6_oryzae_c lower bound [fraction_reaction] | several | 4.2.1.17 | oryzae_NC_016616_1_328767_326830 | -
(S)-Hydroxydecanoyl-CoA hydro-lyase | (S)-Hydroxydecanoyl-CoA0 [oryzae_c] + 0.01 oryzae_ECOAH4_oryzae_c upper bound [fraction_reaction] <=> H2O0 [oryzae_c] + (2E)-Decenoyl-CoA0 [oryzae_c] + 0.01 oryzae_ECOAH4_oryzae_c lower bound [fraction_reaction] | several | 4.2.1.17 | oryzae_NC_016616_1_328767_326830 | -
(S)-Hydroxyoctanoyl-CoA hydro-lyase | (S)-Hydroxyoctanoyl-CoA0 [oryzae_c] + 0.01 oryzae_ECOAH3_oryzae_c upper bound [fraction_reaction] <=> H2O0 [oryzae_c] + (2E)-Octenoyl-CoA0 [oryzae_c] + 0.01 oryzae_ECOAH3_oryzae_c lower bound [fraction_reaction] | several | 4.2.1.17 | oryzae_NC_016616_1_328767_326830 | -
(S)-Hydroxyhexanoyl-CoA hydro-lyase | (S)-Hydroxyhexanoyl-CoA0 [oryzae_c] + 0.01 oryzae_ECOAH2_oryzae_c upper bound [fraction_reaction] <=> H2O0 [oryzae_c] + (2E)-Hexenoyl-CoA0 [oryzae_c] + 0.01 oryzae_ECOAH2_oryzae_c lower bound [fraction_reaction] | several | 4.2.1.17 | oryzae_NC_016616_1_328767_326830 | -
cis-2-Methyl-5-isopropylhexa-2,5-dienoyl-CoA hydro-lyase | H2O0 [oryzae_c] + cis-2-Methyl-5-isopropylhexa-2,5-dienoyl-CoA0 [oryzae_c] + 0.01 oryzae_rxn04274_oryzae_c0_oryzae_c upper bound [fraction_reaction] <=> 3-Hydroxy-2,6-dimethyl-5-methylene-heptanoyl-CoA0 [oryzae_c] + 0.01 oryzae_rxn04274_oryzae_c0_oryzae_c lower bound [fraction_reaction] | several | 4.2.1.17 | oryzae_NC_016616_1_328767_326830 | -
trans-2-Methyl-5-isopropylhexa-2,5-dienoyl-CoA hydro-lyase | H2O0 [oryzae_c] + trans-2-Methyl-5-isopropylhexa-2,5-dienoyl-CoA0 [oryzae_c] + 0.01 oryzae_rxn04275_oryzae_c0_oryzae_c upper bound [fraction_reaction] <=> 3-Hydroxy-2,6-dimethyl-5-methylene-heptanoyl-CoA0 [oryzae_c] + 0.01 oryzae_rxn04275_oryzae_c0_oryzae_c lower bound [fraction_reaction] | several | 4.2.1.17 | oryzae_NC_016616_1_328767_326830 | -
(3S)-3-hydroxyacyl-CoA hydro-lyase | H2O0 [oryzae_c] + 5-Carboxy-2-pentenoyl-CoA0 [oryzae_c] + 0.01 oryzae_rxn04751_oryzae_c0_oryzae_c upper bound [fraction_reaction] <=> H+0 [oryzae_c] + (3S)-3-Hydroxyadipyl-CoA0 [oryzae_c] + 0.01 oryzae_rxn04751_oryzae_c0_oryzae_c lower bound [fraction_reaction] | several | 4.2.1.17 | oryzae_NC_016616_1_328767_326830 | -
(S)-3-Hydroxyhexadecanoyl-CoA:NAD+ oxidoreductase | NAD0 [oryzae_c] + (S)-3-Hydroxyhexadecanoyl-CoA0 [oryzae_c] + 0.01 oryzae_HACD7_oryzae_c upper bound [fraction_reaction] <=> H+0 [oryzae_c] + NADH0 [oryzae_c] + 3-Oxopalmitoyl-CoA0 [oryzae_c] + 0.01 oryzae_HACD7_oryzae_c lower bound [fraction_reaction] | several | 1.1.1.35 | oryzae_NC_016616_1_328770_326938 | -
myristoyl-CoA:acetylCoA C-myristoyltransferase | Acetyl-CoA0 [oryzae_c] + Myristoyl-CoA0 [oryzae_c] + 0.01 oryzae_ACACT7m_oryzae_c upper bound [fraction_reaction] <=> CoA0 [oryzae_c] + 3-Oxopalmitoyl-CoA0 [oryzae_c] + 0.01 oryzae_ACACT7m_oryzae_c lower bound [fraction_reaction] | several | 2.3.1.16 | oryzae_NC_016616_1_331042_329777 | -
(S)-3-hydroxydodecanoyl-CoA:NAD+ oxidoreductase | NAD0 [oryzae_c] + (S)-3-Hydroxydodecanoyl-CoA0 [oryzae_c] + 0.01 oryzae_HACD5_oryzae_c upper bound [fraction_reaction] <=> H+0 [oryzae_c] + NADH0 [oryzae_c] + 3-Oxododecanoyl-CoA0 [oryzae_c] + 0.01 oryzae_HACD5_oryzae_c lower bound [fraction_reaction] | several | 1.1.1.35 | oryzae_NC_016616_1_328770_326938 | -
(S)-hydroxydecanoyl-CoA:NAD+ oxidoreductase | NAD0 [oryzae_c] + (S)-Hydroxydecanoyl-CoA0 [oryzae_c] + 0.01 oryzae_HACD4_oryzae_c upper bound [fraction_reaction] <=> H+0 [oryzae_c] + NADH0 [oryzae_c] + 3-Oxodecanoyl-CoA0 [oryzae_c] + 0.01 oryzae_HACD4_oryzae_c lower bound [fraction_reaction] | several | 1.1.1.35 | oryzae_NC_016616_1_328770_326938 | -
(S)-hydroxyoctanoyl-CoA:NAD+ oxidoreductase | NAD0 [oryzae_c] + (S)-Hydroxyoctanoyl-CoA0 [oryzae_c] + 0.01 oryzae_HACD3_oryzae_c upper bound [fraction_reaction] <=> H+0 [oryzae_c] + NADH0 [oryzae_c] + 3-Oxooctanoyl-CoA0 [oryzae_c] + 0.01 oryzae_HACD3_oryzae_c lower bound [fraction_reaction] | several | 1.1.1.35 | oryzae_NC_016616_1_328770_326938 | -
(S)-hydroxyhexanoyl-CoA:NAD+ oxidoreductase | NAD0 [oryzae_c] + (S)-Hydroxyhexanoyl-CoA0 [oryzae_c] + 0.01 oryzae_HACD2_oryzae_c upper bound [fraction_reaction] <=> H+0 [oryzae_c] + NADH0 [oryzae_c] + 3-Oxohexanoyl-CoA0 [oryzae_c] + 0.01 oryzae_HACD2_oryzae_c lower bound [fraction_reaction] | several | 1.1.1.35 | oryzae_NC_016616_1_328770_326938 | -
(3S)-3-Hydroxyacyl-CoA:NAD+ oxidoreductase | NAD0 [oryzae_c] + (S)-3-Hydroxyacyl-CoA0 [oryzae_c] + 0.01 oryzae_HACDp_oryzae_c upper bound [fraction_reaction] <=> H+0 [oryzae_c] + NADH0 [oryzae_c] + 3-Oxoacyl-CoA0 [oryzae_c] + 0.01 oryzae_HACDp_oryzae_c lower bound [fraction_reaction] | several | 1.1.1.35 | oryzae_NC_016616_1_328770_326938 | -
(S)-3-Hydroxytetradecanoyl-CoA:NAD+ oxidoreductase | H+0 [oryzae_c] + NADH0 [oryzae_c] + 3-Oxotetradecanoyl-CoA0 [oryzae_c] + 0.01 oryzae_HACD6_oryzae_c lower bound [fraction_reaction] => NAD0 [oryzae_c] + (S)-3-Hydroxytetradecanoyl-CoA0 [oryzae_c] | several | 1.1.1.35 | oryzae_NC_016616_1_328770_326938 | -
R07890 | NAD0 [oryzae_c] + 3-Hydroxy-OPC8-CoA0 [oryzae_c] + 0.01 oryzae_rxn07680_oryzae_c0_oryzae_c upper bound [fraction_reaction] <=> H+0 [oryzae_c] + NADH0 [oryzae_c] + 3-Oxo-OPC8-CoA0 [oryzae_c] + 0.01 oryzae_rxn07680_oryzae_c0_oryzae_c lower bound [fraction_reaction] | several | 1.1.1.35 | oryzae_NC_016616_1_328770_326938 | -
R07894 | NAD0 [oryzae_c] + 3-Hydroxy-OPC6-CoA0 [oryzae_c] + 0.01 oryzae_rxn07684_oryzae_c0_oryzae_c upper bound [fraction_reaction] <=> H+0 [oryzae_c] + NADH0 [oryzae_c] + 3-Oxo-OPC6-CoA0 [oryzae_c] + 0.01 oryzae_rxn07684_oryzae_c0_oryzae_c lower bound [fraction_reaction] | several | 1.1.1.35 | oryzae_NC_016616_1_328770_326938 | -
R07898 | NAD0 [oryzae_c] + 3-Hydroxy-OPC4-CoA0 [oryzae_c] + 0.01 oryzae_rxn07688_oryzae_c0_oryzae_c upper bound [fraction_reaction] <=> H+0 [oryzae_c] + NADH0 [oryzae_c] + 3-Oxo-OPC4-CoA0 [oryzae_c] + 0.01 oryzae_rxn07688_oryzae_c0_oryzae_c lower bound [fraction_reaction] | several | 1.1.1.35 | oryzae_NC_016616_1_328770_326938 | -
R07936 | NAD0 [oryzae_c] + (6Z,9Z,12Z,15Z,18Z,21Z)-3-Hydroxytetracosahexa-6,9,12,15,18,21- enoyl-CoA0 [oryzae_c] + 0.01 oryzae_rxn07726_oryzae_c0_oryzae_c upper bound [fraction_reaction] <=> H+0 [oryzae_c] + NADH0 [oryzae_c] + (6Z,9Z,12Z,15Z,18Z,21Z)-3-Oxotetracosahexa-6,9,12,15,18,21-enoyl-CoA0 [oryzae_c] + 0.01 oryzae_rxn07726_oryzae_c0_oryzae_c lower bound [fraction_reaction] | several | 1.1.1.35, 1.1.1.211 | oryzae_NC_016616_1_328767_326830 | -
R07952 | NAD0 [oryzae_c] + (6Z,9Z,12Z,15Z,18Z)-3-Hydroxytetracosapenta-6,9,12,15,18-enoyl-CoA0 [oryzae_c] + 0.01 oryzae_rxn07742_oryzae_c0_oryzae_c upper bound [fraction_reaction] <=> H+0 [oryzae_c] + NADH0 [oryzae_c] + (6Z,9Z,12Z,15Z,18Z)-3-Oxotetracosapenta-6,9,12,15,18-enoyl-CoA0 [oryzae_c] + 0.01 oryzae_rxn07742_oryzae_c0_oryzae_c lower bound [fraction_reaction] | several | 1.1.1.35, 1.1.1.211 | oryzae_NC_016616_1_328767_326830 | -
Enoyl-CoA hydratase | H2O0 [oryzae_c] + H+0 [oryzae_c] + Methacrylyl-CoA0 [oryzae_c] + 0.01 oryzae_rxn11152_oryzae_c0_oryzae_c upper bound [fraction_reaction] <=> 3-Hydroxyisobutyryl-CoA0 [oryzae_c] + 0.01 oryzae_rxn11152_oryzae_c0_oryzae_c lower bound [fraction_reaction] | several | 4.2.1.17 | oryzae_NC_016616_1_328767_326830 | -
(3S)-3-Hydroxyacyl-CoA hydro-lyase | (S)-3-Hydroxyacyl-CoA0 [oryzae_c] + 0.01 oryzae_rxn06216_oryzae_c0_oryzae_c upper bound [fraction_reaction] <=> H2O0 [oryzae_c] + trans-2-Enoyl-CoA0 [oryzae_c] + 0.01 oryzae_rxn06216_oryzae_c0_oryzae_c lower bound [fraction_reaction] | several | 4.2.1.17 | oryzae_NC_016616_1_328767_326830 | -
(3R)-3-Hydroxyacyl-CoA hydro-lyase | (R)-3-Hydroxyacyl-CoA0 [oryzae_c] + 0.01 oryzae_rxn06347_oryzae_c0_oryzae_c upper bound [fraction_reaction] <=> H2O0 [oryzae_c] + cis-2,3-Dehydroacyl-CoA0 [oryzae_c] + 0.01 oryzae_rxn06347_oryzae_c0_oryzae_c lower bound [fraction_reaction] | several | 4.2.1.17 | oryzae_NC_016616_1_328767_326830 | -
R07889 | 3-Hydroxy-OPC8-CoA0 [oryzae_c] + 0.01 oryzae_rxn07679_oryzae_c0_oryzae_c upper bound [fraction_reaction] <=> H2O0 [oryzae_c] + trans-2-Enoyl-OPC8-CoA0 [oryzae_c] + 0.01 oryzae_rxn07679_oryzae_c0_oryzae_c lower bound [fraction_reaction] | several | 4.2.1.17 | oryzae_NC_016616_1_328767_326830 | -
R07893 | 3-Hydroxy-OPC6-CoA0 [oryzae_c] + 0.01 oryzae_rxn07683_oryzae_c0_oryzae_c upper bound [fraction_reaction] <=> H2O0 [oryzae_c] + trans-2-Enoyl-OPC6-CoA0 [oryzae_c] + 0.01 oryzae_rxn07683_oryzae_c0_oryzae_c lower bound [fraction_reaction] | several | 4.2.1.17 | oryzae_NC_016616_1_328767_326830 | -
R07897 | 3-Hydroxy-OPC4-CoA0 [oryzae_c] + 0.01 oryzae_rxn07687_oryzae_c0_oryzae_c upper bound [fraction_reaction] <=> H2O0 [oryzae_c] + trans-2-Enoyl-OPC4-CoA0 [oryzae_c] + 0.01 oryzae_rxn07687_oryzae_c0_oryzae_c lower bound [fraction_reaction] | several | 4.2.1.17 | oryzae_NC_016616_1_328767_326830 | -
3-hydroxy-5-methylhex-4-enoyl-CoA hydro-lyase | H2O0 [oryzae_c] + (2E)-5-Methylhexa-2,4-dienoyl-CoA0 [oryzae_c] + 0.01 oryzae_rxn07882_oryzae_c0_oryzae_c upper bound [fraction_reaction] <=> 3-Hydroxy-5-methylhex-4-enoyl-CoA0 [oryzae_c] + 0.01 oryzae_rxn07882_oryzae_c0_oryzae_c lower bound [fraction_reaction] | several | 4.2.1.17 | oryzae_NC_016616_1_328767_326830 | -
3-hydroxyacyl-CoA dehydratase (3-hydroxyoctadecanoyl-CoA) | (S)-3-Hydroxyoctadecanoyl-CoA0 [oryzae_c] + 0.01 oryzae_rxn08413_oryzae_c0_oryzae_c upper bound [fraction_reaction] <=> H2O0 [oryzae_c] + (2E)-Octadecenoyl-CoA0 [oryzae_c] + 0.01 oryzae_rxn08413_oryzae_c0_oryzae_c lower bound [fraction_reaction] | several | 4.2.1.17 | oryzae_NC_016616_1_328767_326830 | -

Subsystem: Spodoptera littoralis pheromone biosynthesis